L-aspartate degradation III (anaerobic) in an organism or community that the file does not name
Subsystem of SGB_006 (petemeng/metagenomics-best-practices), a genome-scale metabolic model of an organism or community that the file does not name. It holds 4 reactions and 5 genes.

1. L-Glutamate:ammonia ligase (ADP-forming) (rxn00187_c0), EC 6.3.1.2
   ATP + NH3 + L-Glutamate → Phosphate + H+ + ADP + L-Glutamine  (cytosol)
   Genes: SGB_006__k141_30533_6

2. L-Aspartate ammonia-lyase (rxn00347_c0), EC 4.3.1.1
   L-Aspartate → NH3 + Fumarate  (cytosol)
   Genes: SGB_006__k141_49558_1 or SGB_006__k141_39659_13 or SGB_006__k141_4101_6 or SGB_006__k141_5049_6

3. glutamine synthetase, putative (rxn31278_c0), EC 6.3.1.2
   ATP + NH3 + Undecaprenyl-diphospho-N-acetylmuramoyl-(N-acetylglucosamine)-L-alanyl-D-glutamyl-L-lysyl-D-alanyl-D-alanine → Phosphate + H+ + ADP + Undecaprenyl-diphospho-N-acetylmuramoyl-(N-acetylglucosamine)-L-alanyl-D-glutaminyl-L-lysyl-D-alanyl-D-alanine  (cytosol)
   Genes: SGB_006__k141_30533_6

4. glutamine synthetase, putative (rxn31279_c0), EC 6.3.1.2
   ATP + NH3 + Undecaprenyl-diphospho-N-acetylmuramoyl--N-acetylglucosamine-L-ala-D-glu-meso-2-6-diaminopimeloyl-D-ala-D-ala → Phosphate + H+ + ADP + Undecaprenyl-diphospho-N-acetylmuramoyl-(N-acetylglucosamine)-L-alanyl-D-glutaminyl-meso-2,6-diaminopimeloyl-D-alanyl-D-alanine  (cytosol)
   Genes: SGB_006__k141_30533_6